One subsystem of EMBL GEMs Prevotella veroralis DSM 19559 JCM 6290, a genome-scale metabolic model of Prevotella veroralis DSM 19559 JCM 6290: 39 reactions and 9 genes.
The model file names no subsystems; reactions are grouped by the subsystem or pathway that their identifiers have in BiGG, VMH, KEGG or MetaCyc, so a group may be only a fragment of its pathway.

1. Acetaldehyde reversible transport
   Acetaldehyde [extracellular space] ⇌ Acetaldehyde [cytosol]
   Genes: none (spontaneous)

2. Adenine transport in via proton symport
   Adenine [extracellular space] + H+ [extracellular space] → Adenine [cytosol] + H+ [cytosol]
   Genes: WP_018910311.1

3. D arabinose reversible transport
   D Arabinose [extracellular space] ⇌ D Arabinose [cytosol]

4. L arganine reversible transport via proton symport
   L-Arginine [extracellular space] + H+ [extracellular space] → L-Arginine [cytosol] + H+ [cytosol]

5. Aspartate transport via proton symport (2 H)
   L-Aspartate [extracellular space] + 2 H+ [extracellular space] → L-Aspartate [cytosol] + 2 H+ [cytosol]
   Genes: WP_018911091.1

6. Choline transport via proton symport
   Choline [extracellular space] + H+ [extracellular space] ⇌ Choline [cytosol] + H+ [cytosol]

7. CO2 transporter via diffusion
   CO2 [extracellular space] ⇌ CO2 [cytosol]
   Genes: none (spontaneous)

8. Deoxyadenosine transport in via proton symport
   Deoxyadenosine [extracellular space] + H+ [extracellular space] → Deoxyadenosine [cytosol] + H+ [cytosol]
   Genes: WP_018910004.1

9. M-diaminopimelic acid ABC transport
   ATP [cytosol] + H2O [cytosol] + Meso-2,6-Diaminoheptanedioate [extracellular space] → Meso-2,6-Diaminoheptanedioate [cytosol] + ADP [cytosol] + H+ [cytosol] + Phosphate [cytosol]

10. Deoxycytidine transport in via proton symport
   Deoxycytidine [extracellular space] + H+ [extracellular space] → Deoxycytidine [cytosol] + H+ [cytosol]
   Genes: WP_018910004.1

11. Deoxyguanosine transport in via proton symport
   Deoxyguanosine [extracellular space] + H+ [extracellular space] → Deoxyguanosine [cytosol] + H+ [cytosol]
   Genes: WP_018910004.1

12. Deoxyinosine transport in via proton symport
   Deoxyinosine [extracellular space] + H+ [extracellular space] → Deoxyinosine [cytosol] + H+ [cytosol]
   Genes: WP_018910004.1

13. Deoxyuridine transport in via proton symport
   Deoxyuridine [extracellular space] + H+ [extracellular space] → Deoxyuridine [cytosol] + H+ [cytosol]
   Genes: WP_018910004.1

14. Ethanolamine transport via diffusion  extracellular
   Ethanolamine [extracellular space] ⇌ Ethanolamine [cytosol]

15. Ethanol reversible transport
   Ethanol [extracellular space] ⇌ Ethanol [cytosol]

16. L-fucose transport via proton symport
   L-Fucose [extracellular space] + H+ [extracellular space] ⇌ L-Fucose [cytosol] + H+ [cytosol]
   Genes: WP_018911135.1

17. Fumarate transport via proton symport (2 H)
   Fumarate [extracellular space] + 2 H+ [extracellular space] → Fumarate [cytosol] + 2 H+ [cytosol]
   Genes: WP_018911091.1

18. D-glucose transport in via proton symport
   D-Glucose [extracellular space] + H+ [extracellular space] → D-Glucose [cytosol] + H+ [cytosol]
   Genes: WP_018911135.1

19. Glycolate transport via proton symport, reversible
   Glycolate [extracellular space] + H+ [extracellular space] ⇌ Glycolate [cytosol] + H+ [cytosol]

20. Guanosine transport in via proton symport
   Guanosine [extracellular space] + H+ [extracellular space] → Guanosine [cytosol] + H+ [cytosol]
   Genes: WP_018910004.1

21. Guanine reversible transport via proton symport
   Guanine [extracellular space] + H+ [extracellular space] → Guanine [cytosol] + H+ [cytosol]
   Genes: WP_018910311.1

22. H2O transport via diffusion
   H2O [extracellular space] ⇌ H2O [cytosol]
   Genes: none (spontaneous)

23. H2St
   Hydrogen sulfide [extracellular space] ⇌ Hydrogen sulfide [cytosol]
   Genes: none (spontaneous)

24. Potassium reversible transport  via proton symport
   H+ [extracellular space] + Potassium [extracellular space] → H+ [cytosol] + Potassium [cytosol]
   Genes: WP_004382282.1 or WP_018911094.1

25. Lactose transport via proton symport
   H+ [extracellular space] + Lactose [extracellular space] ⇌ H+ [cytosol] + Lactose [cytosol]

26. Malate transport via proton symport (2 H)
   2 H+ [extracellular space] + L-Malate [extracellular space] → 2 H+ [cytosol] + L-Malate [cytosol]
   Genes: WP_018911091.1

27. Methanol diffusion
   Methanol [extracellular space] ⇌ Methanol [cytosol]

28. Sodium proton antiporter  HNA is 11
   Sodium [cytosol] + H+ [extracellular space] → H+ [cytosol] + Sodium [extracellular space]
   Genes: WP_004383196.1

29. Nicotinamide acid uptake
   Nicotinamide [extracellular space] → Nicotinamide [cytosol]

30. Ammonia reversible transport
   Ammonium [extracellular space] ⇌ Ammonium [cytosol]
   Genes: none (spontaneous)

31. NO transport (diffusion)
   Nitric oxide [extracellular space] ⇌ Nitric oxide [cytosol]

32. O2 transport  diffusion
   O2 [extracellular space] ⇌ O2 [cytosol]
   Genes: none (spontaneous)

33. Phosphate reversible transport via symport
   H+ [extracellular space] + Phosphate [extracellular space] ⇌ H+ [cytosol] + Phosphate [cytosol]
   Genes: WP_018909883.1

34. Spermidine transport out via proton antiport
   Spermidine [cytosol] + H+ [extracellular space] → H+ [cytosol] + Spermidine [extracellular space]

35. Succinate transport via proton symport (2 H)
   2 H+ [extracellular space] + Succinate [extracellular space] → 2 H+ [cytosol] + Succinate [cytosol]
   Genes: WP_018911091.1

36. Thiamine transport in via proton symport
   H+ [extracellular space] + Thiamin [extracellular space] → H+ [cytosol] + Thiamin [cytosol]

37. Uracil transport via facilated diffusion
   Uracil [extracellular space] ⇌ Uracil [cytosol]
   Genes: WP_024985710.1

38. Uridine transport in via proton symport
   H+ [extracellular space] + Uridine [extracellular space] → H+ [cytosol] + Uridine [cytosol]
   Genes: WP_018910004.1

39. Xanthosine transport in via proton symport
   H+ [extracellular space] + Xanthosine [extracellular space] ⇌ H+ [cytosol] + Xanthosine [cytosol]
   Genes: WP_018910004.1

Subsystem: Transport, extracellular